Pseudomonas_E_yamanorum_MAG_02_testmultiplegenomes (TheMEMOLab/SalmonMicrobialGenomeAtlas_SMGA): Lysine degradation
Organism: an organism or community that the file does not name
7 reactions and 7 genes.
The model file names no subsystems; reactions are grouped by the subsystem or pathway that their identifiers have in BiGG, VMH, KEGG or MetaCyc, so a group may be only a fragment of its pathway.

reaction | equation | compartment | EC | gene rule | PMID
L Lysine oxygen 2 oxidoreductase decarboxylating | O2 + L-Lysine => H2O + CO2 + 5-Aminopentanamide | cytosol | 1.13.12.2 | Pseudomonas_E_yamanorum_MAG_02__testmultiplegenomes.RAST.CDS.996 | -
L lysine carboxy lyase cadaverine forming | H+ + L-Lysine => CO2 + 1,5-Diaminopentane | cytosol | 4.1.1.18 | Pseudomonas_E_yamanorum_MAG_02__testmultiplegenomes.RAST.CDS.3206 or Pseudomonas_E_yamanorum_MAG_02__testmultiplegenomes.RAST.CDS.1793 | -
Butanoyl CoA acceptor 2 3 oxidoreductase | H+ + NADH + Crotonoyl-CoA => NAD+ + Butanoyl-CoA | cytosol | 1.3.1.44, 1.3.8.1 | Pseudomonas_E_yamanorum_MAG_02__testmultiplegenomes.RAST.CDS.4672 | -
L Pipecolate oxygen 1 6 oxidoreductase | O2 + L-pipecolic acid; piperidine-2-carboxylic acid => H+ + Hydrogen peroxide + 2,3,4,5-Tetrahydropyridine-2-carboxylate | cytosol | 1.5.3.7 | Pseudomonas_E_yamanorum_MAG_02__testmultiplegenomes.RAST.CDS.602 | -
5 Aminopentanoate 2 oxoglutarate aminotransferase | 2-Oxoglutarate + 5-Aminopentanoate <=> L-Glutamate + 5-Oxopentanoate | cytosol | 2.6.1.48 | Pseudomonas_E_yamanorum_MAG_02__testmultiplegenomes.RAST.CDS.3703 | -
Acetyl CoA N6 hydroxy L lysine 6 acetyltransferase | Acetyl-CoA + N6-Hydroxy-L-lysine => CoA + N6-Acetyl-N6-hydroxylysine | cytosol | 2.3.1.102 | Pseudomonas_E_yamanorum_MAG_02__testmultiplegenomes.RAST.CDS.1301 | -
R04175 | 6-Amino-2-oxohexanoate => H2O + H+ + Delta1-Piperideine-2-carboxylate | cytosol | - | unknown gene | -

Genes: Pseudomonas_E_yamanorum_MAG_02__testmultiplegenomes.RAST.CDS.996, Pseudomonas_E_yamanorum_MAG_02__testmultiplegenomes.RAST.CDS.3206, Pseudomonas_E_yamanorum_MAG_02__testmultiplegenomes.RAST.CDS.1793, Pseudomonas_E_yamanorum_MAG_02__testmultiplegenomes.RAST.CDS.4672, Pseudomonas_E_yamanorum_MAG_02__testmultiplegenomes.RAST.CDS.602, Pseudomonas_E_yamanorum_MAG_02__testmultiplegenomes.RAST.CDS.3703, Pseudomonas_E_yamanorum_MAG_02__testmultiplegenomes.RAST.CDS.1301